Taurine and hypotaurine metabolism in Salmonella enterica subsp enterica serovar Kentucky str CDC 191
Subsystem of AGORA2 Salmonella enterica subsp enterica serovar Kentucky str CDC 191, a genome-scale metabolic model of Salmonella enterica subsp enterica serovar Kentucky str CDC 191, version 2.01. It holds 3 reactions and 7 genes.

1. 3-Sulfoalanine Carboxy-Lyase (LCYSTCBOXL), EC 4.1.1.15, 4.1.1.29
   L-cysteate(1-) + H+ → CO2 + Taurine  (cytosol)
   Genes: WP_000978689.1 or WP_001278580.1
   Rhea 25224; KEGG R01682; MetaNetX MNXR101032

2. L-arginine:taurine amidinotransferase (TAUAT)
   L-arginine + Taurine ⇌ Ornithine + Taurocyamine  (cytosol)
   Genes: SEKB_RS16160 or SEKB_RS11660 or WP_000130175.1 or SEKB_RS04080

3. Hypotaurine:NAD+ Oxidoreductase (r0381)
   H2O + Hypotaurine + NAD+ ⇌ H+ + NADH + Taurine  (cytosol)
   Genes: WP_000160780.1
   MetaNetX MNXR105333